Cardiolipin Biosynthesis CL(a-13:0/i-12:0/18:2(9Z,11Z)/i-20:0) (SMP0045272, PW046177)

Organism: Homo sapiens
Category: Disease

Reactions:
1. NADH + Dihydroxyacetone phosphate + Hydrogen Ion => NAD + Glycerol 3-phosphate; catalyst: Glycerol-3-phosphate dehydrogenase [NAD(+)], cytoplasmic (GPD1)
2. Anteisotridecanoyl-CoA + Glycerol 3-phosphate => Coenzyme A + LPA(a-13:0/0:0); catalyst: Glycerol-3-phosphate acyltransferase 1, mitochondrial (GPAM)
3. Isododecanoyl-CoA + LPA(a-13:0/0:0) => Coenzyme A + PA(a-13:0/i-12:0); catalyst: 1-acyl-sn-glycerol-3-phosphate acyltransferase epsilon (AGPAT5)
4. PA(a-13:0/i-12:0) + Cytidine triphosphate => CDP-DG(a-13:0/i-12:0) + Pyrophosphate; catalyst: Phosphatidate cytidylyltransferase 2 (CDS2); EC 2.7.7.41
5. CDP-DG(a-13:0/i-12:0) + Glycerol 3-phosphate => Cytidine monophosphate + PGP(a-13:0/i-12:0); catalyst: CDP-diacylglycerol--glycerol-3-phosphate 3-phosphatidyltransferase, mitochondrial (PGS1); EC 2.7.8.5
6. Water + PGP(a-13:0/i-12:0) => PG(a-13:0/i-12:0) + Phosphate; catalyst: Phosphatidylglycerophosphatase and protein-tyrosine phosphatase 1 (PTPMT1)
7. PG(a-13:0/i-12:0) + CDP-DG(18:2(9Z,11Z)/i-20:0) => Cytidine monophosphate + CL(a-13:0/i-12:0/18:2(9Z,11Z)/i-20:0); catalyst: Cardiolipin synthase (CRLS1)

Linked pathways:
Glycolysis via Dihydroxyacetone phosphate

Proteins:
Phosphatidate cytidylyltransferase 2 (CDS2, O95674); Cardiolipin synthase (CRLS1, Q9UJA2); CDP-diacylglycerol--glycerol-3-phosphate 3-phosphatidyltransferase, mitochondrial (PGS1, Q32NB8); Glycerol-3-phosphate acyltransferase 1, mitochondrial (GPAM, Q9HCL2); Glycerol-3-phosphate dehydrogenase [NAD(+)], cytoplasmic (GPD1, P21695); Phosphatidylglycerophosphatase and protein-tyrosine phosphatase 1 (PTPMT1, Q8WUK0); 1-acyl-sn-glycerol-3-phosphate acyltransferase epsilon (AGPAT5, Q9NUQ2)

Metabolites:
Anteisotridecanoyl-CoA; CDP-DG(18:2(9Z,11Z)/i-20:0); CDP-DG(a-13:0/i-12:0); CL(a-13:0/i-12:0/18:2(9Z,11Z)/i-20:0); Coenzyme A; Cytidine monophosphate; Cytidine triphosphate; Dihydroxyacetone phosphate; Glycerol 3-phosphate; Hydrogen Ion; Isododecanoyl-CoA; LPA(a-13:0/0:0); NAD; NADH; PA(a-13:0/i-12:0); PG(a-13:0/i-12:0); PGP(a-13:0/i-12:0); Phosphate; Pyrophosphate; Water

Summary:
Cardiolipin (CL) is an important component of the inner mitochondrial membrane where it constitutes about 20% of the total lipid composition. It is essential for the optimal function of numerous enzymes that are involved in mitochondrial energy metabolism. (Wikipedia) Cardiolipin biosynthesis occurs mainly in the mitochondria, but there also exists an alternative synthesis route for CDP-diacylglycerol that takes place in the endoplasmic reticulum. This second route may supplement this pathway. All membrane-localized enzymes are coloured dark green in the image. First, dihydroxyacetone phosphate (or glycerone phosphate) from glycolysis is used by the cytosolic enzyme glycerol-3-phosphate dehydrogenase [NAD(+)] to synthesize sn-glycerol 3-phosphate. Second, the mitochondrial outer membrane enzyme glycerol-3-phosphate acyltransferase esterifies an acyl-group to the sn-1 position of sn-glycerol 3-phosphate to form 1-acyl-sn-glycerol 3-phosphate (lysophosphatidic acid or LPA). Third, the enzyme 1-acyl-sn-glycerol-3-phosphate acyltransferase converts LPA into phosphatidic acid (PA or 1,2-diacyl-sn-glycerol 3-phosphate) by esterifying an acyl-group to the sn-2 position of the glycerol backbone. PA is then transferred to the inner mitochondrial membrane to continue cardiolipin synthesis. Fourth, magnesium-dependent phosphatidate cytidylyltransferase catalyzes the conversion of PA into CDP-diacylglycerol. Fifth, CDP-diacylglycerol--glycerol-3-phosphate 3-phosphatidyltransferase synthesizes phosphatidylglycerophosphate (PGP). Sixth, phosphatidylglycerophosphatase and protein-tyrosine phosphatase dephosphorylates PGP to form phosphatidylglycerol (PG). Last, cardiolipin synthase catalyzes the synthesis of cardiolipin by transferring a phosphatidyl group from a second CDP-diacylglycerol to PG. It requires a divalent metal cation cofactor. Newly synthesized cardiolipins undergo remodeling, a process carried out by the enzyme tafazzin. A mutated tafazzin gene disrupts this post-synthetic remodeling and causes Barth syndrome (BTHS), an X-linked human disease (PMID: 16973164). BTHS patients seem to lack acyl specificity and consequently, many potential cardiolipin species can exist (PMID: 16226238).

References:
PMID 16678169, PMID 21173190, PMID 22409430, PMID 18238778, PMID 16460752, PMID 24549054, PMID 7772607, PMID 14702039, PMID 17974005